One subsystem of SRR9206082.asm1 (Gibbons-Lab/2021_microbiome_course_data), a genome-scale metabolic model of an organism or community that the file does not name: 14 reactions and 8 genes.
The model file names no subsystems; reactions are grouped by the subsystem or pathway that their identifiers have in BiGG, VMH, KEGG or MetaCyc, so a group may be only a fragment of its pathway.

- Ampicillin [cytosol] + H+ [periplasm] → Ampicillin [extracellular space] + H+ [cytosol]. Ampicilin  transport out via proton antiport TtgABC system  cytoplasmexternal, encoded by k141_456_8 or (k141_1041_84 and k141_533_23 and k141_533_24).
- Ampicillin [periplasm] + H+ [periplasm] → Ampicillin [extracellular space] + H+ [cytosol]. Ampicilin  transport out via proton antiport TtgABC system  periplasmexternal, encoded by k141_456_8 or (k141_1041_84 and k141_533_23 and k141_533_24).
- Chloramphenicol [cytosol] + H+ [periplasm] → Chloramphenicol [extracellular space] + H+ [cytosol]. Chloramphenicol extrusion, encoded by k141_456_8 or (k141_1041_84 and k141_533_23 and k141_533_24).
- Formaldehyde [cytosol] + H+ [periplasm] → Formaldehyde [extracellular space] + H+ [cytosol]. Formaldehyde extrusion pump, encoded by k141_404_130 and k141_404_131 and k141_404_132.
- Formaldehyde [cytosol] + H+ [periplasm] → Formaldehyde [periplasm] + H+ [cytosol]. Formaldehyde extrusion  pp, encoded by k141_492_62.
- H+ [periplasm] + Indole [cytosol] → H+ [cytosol] + Indole [extracellular space]. Indole transport out via proton antiport  cytosolexternal, encoded by k141_456_8 or (k141_1041_84 and k141_533_23 and k141_533_24).
- H+ [periplasm] + Indole [periplasm] → H+ [cytosol] + Indole [extracellular space]. Indole transport out via proton antiport  periplasmexternal, encoded by k141_456_8 or (k141_1041_84 and k141_533_23 and k141_533_24).
- H+ [periplasm] + M-Xylene [cytosol] → H+ [cytosol] + M-Xylene [extracellular space]. M xylene  transport out via proton antiport  cytosolexternal, encoded by k141_456_8 or (k141_1041_84 and k141_533_23 and k141_533_24).
- H+ [periplasm] + M-Xylene [periplasm] → H+ [cytosol] + M-Xylene [extracellular space]. M xylene transport out via proton antiport  periplasmexternal, encoded by k141_456_8 or (k141_1041_84 and k141_533_23 and k141_533_24).
- H+ [periplasm] + P-methyltoluene [cytosol] → H+ [cytosol] + P-methyltoluene [extracellular space]. P xylene  transport out via proton antiport  cytosolexternal, encoded by k141_456_8 or (k141_1041_84 and k141_533_23 and k141_533_24).
- H+ [periplasm] + P-methyltoluene [periplasm] → H+ [cytosol] + P-methyltoluene [extracellular space]. P xylene transport out via proton antiport  periplasmexternal, encoded by k141_456_8 or (k141_1041_84 and k141_533_23 and k141_533_24).
- H+ [periplasm] + Toluene [cytosol] → H+ [cytosol] + Toluene [extracellular space]. Toluene  transport out via proton antiport  cytosolexternal, encoded by k141_456_8 or (k141_1041_84 and k141_533_23 and k141_533_24).
- H+ [periplasm] + Toluene [periplasm] → H+ [cytosol] + Toluene [extracellular space]. Toluene transport out via proton antiport  periplasmexternal, encoded by k141_456_8 or (k141_1041_84 and k141_533_23 and k141_533_24).
- H+ [periplasm] + Tetracycline [cytosol] → H+ [cytosol] + Tetracycline [extracellular space]. Tetracycline transport via TtgABC  system, encoded by k141_456_8 or (k141_1041_84 and k141_533_23 and k141_533_24).

Subsystem: Transport, solvent extrusion